Starch and sucrose metabolism in an organism or community that the file does not name
Subsystem of SRR9220398.asm1 (Gibbons-Lab/2021_microbiome_course_data), a genome-scale metabolic model of an organism or community that the file does not name. It holds 7 reactions and 9 genes.
The model file names no subsystems; reactions are grouped by the subsystem or pathway that their identifiers have in BiGG, VMH, KEGG or MetaCyc, so a group may be only a fragment of its pathway.

1. 6PHBG_2
   Cellobiose 6 phosphate C12H21O14P + H2O → D-Glucose 6-phosphate + D-Glucose + 2 H+  (cytosol)
   Genes: k141_365_57 or k141_365_58

2. Maltose 6  phosphate glucosidase (MAL6PG), EC 3.2.1.122
   H2O + Maltose 6'-phosphate ⇌ D-Glucose 6-phosphate + D-Glucose  (cytosol)
   Genes: k141_365_57 or k141_365_58

3. Beta-glucosidase (BGLA), EC 3.2.1.21, 3.2.1.74
   Cellobiose + H2O ⇌ 2 D-Glucose  (cytosol)
   Genes: k141_383_7 or k141_93_16

4. Alpha glucosidase (MALT), EC 3.2.1.20
   H2O + Maltose → 2 D-Glucose  (cytosol)
   Genes: k141_634_11 or k141_96_11

5. Maltose phosphorylase (MPL), EC 2.4.1.8
   Maltose + Phosphate → Beta D Glucose 1 phosphate + D-Glucose  (cytosol)
   Genes: k141_52_24

6. PGMT_2
   Beta D Glucose 1 phosphate → D-Glucose 6-phosphate  (cytosol)
   Genes: k141_52_25

7. MNXR86162 (PEPA)
   Maltose + Phosphate → H2O + Maltose 6'-phosphate  (cytosol)
   Genes: k141_1035_13

Genes: k141_365_57, k141_365_58, k141_383_7, k141_93_16, k141_634_11, k141_96_11, k141_52_24, k141_1035_13, k141_52_25